Cofactor and Prosthetic Group Biosynthesis in an organism or community that the file does not name
Subsystem of SRR9220376.asm1 (Gibbons-Lab/2021_microbiome_course_data), a genome-scale metabolic model of an organism or community that the file does not name. It holds 96 reactions and 70 genes.
The model file names no subsystems; reactions are grouped by the subsystem or pathway that their identifiers have in BiGG, VMH, KEGG or MetaCyc, so a group may be only a fragment of its pathway.

- Chorismate + L-Glutamine -> 4-amino-4-deoxychorismate + L-Glutamate in the cytosol. 4-amino-4-deoxychorismate synthase (EC 2.6.1.85), encoded by k141_10_80 or k141_22_141 or (k141_10_80 and k141_22_141). Rhea 11672, 11673; KEGG R01716; MetaNetX MNXR95440.
- 4-amino-4-deoxychorismate -> 4-Aminobenzoate + H+ + Pyruvate in the cytosol. 4-aminobenzoate synthase (EC 4.1.3.38), encoded by k141_10_266 or k141_22_141. Rhea 16201, 16202; KEGG R05553; MetaNetX MNXR95436.
- 4-Aminobenzoate + 6-hydroxymethyl-dihydropterin pyrophosphate -> Dihydropteroate + Diphosphate in the cytosol. Dihydropteroate synthase (EC 2.5.1.15), encoded by k141_19_255. Rhea 19949, 19950; KEGG R03067; MetaNetX MNXR140085.
- ATP + Dihydropteroate + L-Glutamate -> ADP + 7,8-Dihydrofolate + H+ + Phosphate in the cytosol. Dihydrofolate synthase (EC 6.3.2.12, 6.3.2.17), encoded by k141_14_162. Rhea 23584, 23585; KEGG R02237; MetaNetX MNXR140043.
- 7,8-Dihydrofolate + H+ + NADPH <-> NADP+ + 5,6,7,8-Tetrahydrofolate in the cytosol. Dihydrofolate reductase (EC 1.5.1.3), encoded by k141_19_232 or k141_19_233 or k141_19_255. Rhea 15009, 15010; KEGG R00939; MetaNetX MNXR97401.
- Glyceraldehyde 3-phosphate + H+ + Pyruvate -> CO2 + 1-deoxy-D-xylulose 5-phosphate in the cytosol. 1-deoxy-D-xylulose 5-phosphate synthase (EC 2.2.1.7), encoded by k141_10_496. Rhea 12605, 12606; KEGG R05636; MetaNetX MNXR97831.
- 1-deoxy-D-xylulose 5-phosphate + H+ + NADPH -> 2-C-methyl-D-erythritol 4-phosphate + NADP+ in the cytosol. 1-deoxy-D-xylulose reductoisomerase (EC 1.1.1.267), encoded by k141_14_78. Rhea 13717, 13718; KEGG R05688; MetaNetX MNXR97830.
- 2-C-methyl-D-erythritol 4-phosphate + CTP + H+ -> 4-(cytidine 5'-diphospho)-2-C-methyl-D-erythritol + Diphosphate in the cytosol. 2-C-methyl-D-erythritol 4-phosphate cytidylyltransferase (EC 2.7.7.60), encoded by k141_19_107. Rhea 13429, 13430; KEGG R05633; MetaNetX MNXR96807.
- 4-(cytidine 5'-diphospho)-2-C-methyl-D-erythritol + ATP -> 2-phospho-4-(cytidine 5'-diphospho)-2-C-methyl-D-erythritol + ADP + H+ in the cytosol. 4-(cytidine 5'-diphospho)-2-C-methyl-D-erythritol kinase (EC 2.7.1.148), encoded by k141_22_187. Rhea 18437, 18438; KEGG R05634; MetaNetX MNXR96558.
- 2-phospho-4-(cytidine 5'-diphospho)-2-C-methyl-D-erythritol -> 2-C-methyl-D-erythritol 2,4-cyclodiphosphate + CMP in the cytosol. 2-C-methyl-D-erythritol 2,4-cyclodiphosphate synthase (EC 4.6.1.12), encoded by k141_10_316. Rhea 23864, 23865; KEGG R05637; MetaNetX MNXR101424.
- 2-C-methyl-D-erythritol 2,4-cyclodiphosphate + NADH -> 1-hydroxy-2-methyl-2-(E)-butenyl 4-diphosphate + H2O + NAD+ in the cytosol. 2C-methyl-D-erythritol 2,4 cyclodiphosphate dehydratase, encoded by k141_14_79. MetaNetX MNXR101448.
- 1-hydroxy-2-methyl-2-(E)-butenyl 4-diphosphate + H+ + NADH -> Dimethylallyl diphosphate + H2O + NAD+ in the cytosol. 1-hydroxy-2-methyl-2-(E)-butenyl 4-diphosphate reductase (dmpp) (EC 1.17.1.2), encoded by k141_10_311 or k141_14_168. MetaNetX MNXR97524.
- Dimethylallyl diphosphate + Isopentenyl diphosphate -> Geranyl diphosphate + Diphosphate in the cytosol. Dimethylallyltranstransferase (EC 2.5.1.1), encoded by k141_17_4. Rhea 22408, 22409; KEGG R01658; MetaNetX MNXR97512.
- Geranyl diphosphate + Isopentenyl diphosphate -> Farnesyl diphosphate + Diphosphate in the cytosol. Geranyltranstransferase (EC 2.5.1.10), encoded by k141_14_82 or k141_17_4. Rhea 19361, 19362; KEGG R02003; MetaNetX MNXR99634.
- Farnesyl diphosphate + 5 Isopentenyl diphosphate -> All-trans-Octaprenyl diphosphate + 5 Diphosphate in the cytosol. Octaprenyl pyrophosphate synthase (EC 2.5.1.90), encoded by k141_17_4. Rhea 27798, 27799; KEGG R09248; MetaNetX MNXR102153.
- 1,4-Dihydroxy-2-naphthoate + H+ + All-trans-Octaprenyl diphosphate -> 2-Demethylmenaquinol 8 + CO2 + Diphosphate in the cytosol. 1,4-dihydroxy-2-naphthoate octaprenyltransferase (EC 2.5.1.74), no gene assigned. Rhea 30099, 30100; MetaNetX MNXR97408.
- 4-Hydroxybenzoate + All-trans-Octaprenyl diphosphate -> 3-Octaprenyl-4-hydroxybenzoate + Diphosphate in the cytosol. Hydroxybenzoate octaprenyltransferase (EC 2.5.1.39), no gene assigned. Rhea 27782, 27783; KEGG R05615; MetaNetX MNXR100566.
- 3-Octaprenyl-4-hydroxybenzoate + H+ -> 2-Octaprenylphenol + CO2 in the cytosol. Octaprenyl-hydroxybenzoate decarboxylase (EC 4.1.1.98), no gene assigned. Rhea 27778, 27779; KEGG R04986; MetaNetX MNXR102201.
- 2-Octaprenylphenol + 0.5 O2 -> 2-Octaprenyl-6-hydroxyphenol in the cytosol. 2-Octaprenylphenol hydroxylase, encoded by k141_22_55. MetaNetX MNXR102203.
- Farnesyl diphosphate + 8 Isopentenyl diphosphate + H+ -> 8 Diphosphate + Undecaprenyl diphosphate in the cytosol. Undecaprenyl diphosphate synthase (EC 2.5.1.31), encoded by k141_14_82 or (k141_14_82 and k141_17_4). MetaNetX MNXR105043.
- 1-hydroxy-2-methyl-2-(E)-butenyl 4-diphosphate + H+ + NADH -> H2O + Isopentenyl diphosphate + NAD+ in the cytosol. 1-hydroxy-2-methyl-2-(E)-butenyl 4-diphosphate reductase (ipdp) (EC 1.17.1.2), encoded by k141_10_311 or k141_14_168. MetaNetX MNXR100874.
- ATP + L-Cysteine + 1-deoxy-D-xylulose 5-phosphate + L-Tyrosine -> 4-Hydroxy-benzyl alcohol + 4-Methyl-5-(2-phosphoethyl)-thiazole + L-Alanine + AMP + CO2 + H2O + H+ + Diphosphate in the cytosol. Thiazole phosphate synthesis, encoded by k141_10_255 or k141_22_89 or k141_22_90 or (k141_10_255 and k141_22_89) or (k141_10_255 and k141_22_88 and k141_22_90). MetaNetX MNXR104858.
- 2-Methyl-4-amino-5-hydroxymethylpyrimidine diphosphate + 4-Methyl-5-(2-phosphoethyl)-thiazole + H+ -> Diphosphate + Thiamin monophosphate in the cytosol. Thiamine-phosphate diphosphorylase (EC 2.5.1.3), encoded by k141_10_195 or k141_14_90 or k141_14_91. Rhea 22328, 22329; KEGG R03223; MetaNetX MNXR104908.
- ATP + Thiamin monophosphate -> ADP + Thiamine diphosphate in the cytosol. Thiamine-phosphate kinase (EC 2.7.4.16), no gene assigned. Rhea 15913, 15914; KEGG R00617; MetaNetX MNXR104907.
- H2O + Thiamine diphosphate -> H+ + Phosphate + Thiamin monophosphate in the cytosol. Thiamin pyrophosphatase (EC 3.6.1.-, 3.6.1.15), encoded by k141_19_65. Rhea 27998, 27999; KEGG R00615; MetaNetX MNXR104756.
- L-Alanine + Pyridoxal 5'-phosphate -> Pyridoxamine 5'-phosphate + Pyruvate in the cytosol. Alanine transaminase, encoded by k141_11_5. Rhea 30023, 30024; MetaNetX MNXR95699.
- H2O + Pyridoxamine 5'-phosphate -> Phosphate + Pyridoxamine in the cytosol. Hypothetical enyme (EC 3.1.3.74), no gene assigned. Rhea 25135, 25136; KEGG R02494; MetaNetX MNXR100763.
- ATP + Pyridoxamine -> ADP + H+ + Pyridoxamine 5'-phosphate in the cytosol. Pyridoxamine kinase (EC 2.7.1.35), encoded by k141_10_391. Rhea 25104, 25105; KEGG R02493; MetaNetX MNXR103357.
- ATP + L-Glutamate + TRNA (Glu) -> AMP + L-Glutamyl-tRNA(Glu) + Diphosphate in the cytosol. Glutamyl-tRNA synthetase (EC 6.1.1.17, 6.1.1.24), encoded by k141_19_18. KEGG R05578; MetaNetX MNXR100295.
- L-Glutamyl-tRNA(Glu) + H+ + NADPH -> L-Glutamate 1-semialdehyde + NADP+ + TRNA (Glu) in the cytosol. Glutamyl-tRNA reductase (EC 1.2.1.70), no gene assigned. KEGG R04109; MetaNetX MNXR100294.
- L-Glutamate 1-semialdehyde <-> 5-Amino-4-oxopentanoate in the cytosol. Glutamate-1-semialdehyde aminotransferase (EC 5.4.3.8), no gene assigned. Rhea 14265, 14266; KEGG R02272; MetaNetX MNXR99850.
- 2 5-Amino-4-oxopentanoate -> 2 H2O + H+ + Porphobilinogen in the cytosol. Porphobilinogen synthase (EC 4.2.1.24), no gene assigned. Rhea 24064, 24065; KEGG R00036; MetaNetX MNXR103095.
- Glyceraldehyde 3-phosphate + L-Glutamine + D-Ribulose 5-phosphate <-> L-Glutamate + 3 H2O + H+ + Phosphate + Pyridoxal 5'-phosphate in the cytosol. Pyridoxal 5-phosphate synthase (EC 4.3.3.6), encoded by k141_7_6 or (k141_7_6 and k141_7_7). KEGG R07456; MetaNetX MNXR103369.
- D-Alanine + Pyridoxal 5'-phosphate -> Pyridoxamine 5'-phosphate + Pyruvate in the cytosol. D-alanine transaminase, encoded by k141_11_5. Rhea 28562, 28563; KEGG R01147; MetaNetX MNXR95697.
- 2-Demethylmenaquinone 8 + S-Adenosyl-L-methionine -> S-Adenosyl-L-homocysteine + H+ + Menaquinone 8 in the cytosol. S-adenosylmethione:2-demethylmenaquinone methyltransferase, no gene assigned. MetaNetX MNXR95823.
- L-Aspartate + Menaquinone 8 -> H+ + Iminoaspartate + Menaquinol 8 in the cytosol. L-aspartate oxidase, no gene assigned. Rhea 29191, 29192; MetaNetX MNXR96092.
- Dihydroxyacetone phosphate + Iminoaspartate -> 2 H2O + Phosphate + Quinolinate in the cytosol. Quinolinate synthase (EC 2.5.1.72), no gene assigned. Rhea 25888, 25889; KEGG R04292; MetaNetX MNXR103400.
- 2 H+ + 5-Phospho-alpha-D-ribose 1-diphosphate + Quinolinate -> CO2 + Nicotinate D-ribonucleotide + Diphosphate in the cytosol. Nicotinate-nucleotide diphosphorylase (carboxylating) (EC 2.4.2.19), no gene assigned. Rhea 12733, 12734; KEGG R03348; MetaNetX MNXR101980.
- 5-amino-1-(5-phospho-D-ribosyl)imidazole + H2O + NAD+ -> 4-Amino-2-methyl-5-phosphomethylpyrimidine + 2 Formate + 3 H+ + NADH in the cytosol. 4-amino-2-methyl-5-phosphomethylpyrimidine synthetase, encoded by k141_10_195. MetaNetX MNXR142626.
- 4-Amino-2-methyl-5-phosphomethylpyrimidine + ATP -> 2-Methyl-4-amino-5-hydroxymethylpyrimidine diphosphate + ADP in the cytosol. Phosphomethylpyrimidine kinase (EC 2.7.4.7), encoded by k141_10_391 or k141_14_90. MetaNetX MNXR143305.
- 5-Amino-6-(5'-phosphoribosylamino)uracil + H+ + NADPH -> 5-Amino-6-(5'-phosphoribitylamino)uracil + NADP+ in the cytosol. 5-amino-6-(5-phosphoribosylamino)uracil reductase (EC 1.1.1.193), encoded by k141_19_262. Rhea 17845, 17846; KEGG R03458; MetaNetX MNXR95898.
- 5-Amino-6-(5'-phosphoribitylamino)uracil + H2O -> 4-(1-D-Ribitylamino)-5-aminouracil + Phosphate in the cytosol. Pyrimidine phosphatase (EC 3.1.3.-, 3.1.3.104), encoded by k141_11_106. Rhea 25197, 25198; KEGG R07280; MetaNetX MNXR96145.
- D-Ribulose 5-phosphate -> 3,4-dihydroxy-2-butanone 4-phosphate + Formate in the cytosol. 3,4-Dihydroxy-2-butanone-4-phosphate synthase (EC 4.1.99.12), no gene assigned. KEGG R07281; MetaNetX MNXR97178.
- D-Erythrose 4-phosphate + H2O + NAD+ <-> 4-Phospho-D-erythronate + 2 H+ + NADH in the cytosol. Erythrose 4-phosphate dehydrogenase (EC 1.2.1.72), encoded by k141_14_170. Rhea 12056, 12057; KEGG R01825; MetaNetX MNXR97842.
- 4-Phospho-D-erythronate + NAD+ <-> H+ + NADH + 2-Oxo-3-hydroxy-4-phosphobutanoate in the cytosol. Erythronate 4-phosphate (4per) dehydrogenase (EC 1.1.1.290), encoded by k141_14_137 or k141_19_145. Rhea 18829, 18830; KEGG R04210; MetaNetX MNXR102495.
- Reduced ferredoxin + H+ + NADP+ -> Oxidized ferredoxin + NADPH in the cytosol. R01195, encoded by k141_22_122.
- ATP + GDP -> AMP + H+ + Guanosine 3',5'-bis(diphosphate) in the cytosol. GDP diphosphokinase (EC 2.7.6.5), encoded by k141_14_211 or k141_17_18. Rhea 28098, 28099; MetaNetX MNXR100088.
- H2O + Guanosine 3',5'-bis(diphosphate) -> GDP + Diphosphate in the cytosol. Guanosine-3',5'-bis(diphosphate) 3'-diphosphatase (EC 3.1.7.2), encoded by k141_14_211 or k141_17_18. Rhea 14253, 14254; KEGG R00336; MetaNetX MNXR103109.
- Oxidized glutathione + H+ + NADPH <-> 2 Reduced glutathione + NADP+ in the cytosol. Glutathione oxidoreductase (EC 1.8.1.7), no gene assigned. Rhea 11740, 11741; KEGG R00115; MetaNetX MNXR100098.
- Reduced glutathione + H2O -> Cys Gly + L-Glutamate in the periplasm. Glutathione hydralase (periplasmic) (EC 3.4.19.13), no gene assigned. Rhea 28807, 28808; KEGG R00494; MetaNetX MNXR100136.
- GTP + H2O -> 2-Amino-4-hydroxy-6-(erythro-1,2,3-trihydroxypropyl)dihydropteridine triphosphate + Formate + H+ in the cytosol. GTP cyclohydrolase I (EC 3.5.4.16), encoded by k141_19_254. Rhea 17473, 17474; KEGG R00424; MetaNetX MNXR100453.
- 2-Amino-4-hydroxy-6-(erythro-1,2,3-trihydroxypropyl)dihydropteridine triphosphate + H2O -> Dihydroneopterin monophosphate + H+ + Diphosphate in the cytosol. Dihydroneopterin triphosphate pyrophosphatase (EC 3.6.1.67), encoded by k141_10_523 or k141_13_32 or k141_14_8 or k141_8_7. Rhea 25302, 25303; KEGG R04638; MetaNetX MNXR97680.
- Dihydroneopterin monophosphate + H2O -> Dihydroneopterin + Phosphate in the cytosol. Dihydroneopterin monophosphate dephosphorylase (EC 3.6.1.-), encoded by k141_0_63 or k141_10_523 or k141_13_32 or k141_8_7. Rhea 25306, 25307; KEGG R04621; MetaNetX MNXR126238.
- Dihydroneopterin <-> 6-hydroxymethyl dihydropterin + Glycolaldehyde in the cytosol. Dihydroneopterin aldolase reversible (EC 4.1.2.25), encoded by k141_19_256. Rhea 10540, 10541; KEGG R03504; MetaNetX MNXR125603.
- 6-hydroxymethyl dihydropterin + ATP -> 6-hydroxymethyl-dihydropterin pyrophosphate + AMP + H+ in the cytosol. 6-hydroxymethyl-dihydropterin pyrophosphokinase (EC 2.7.6.3), encoded by k141_19_255 or k141_19_256. Rhea 11412, 11413; KEGG R03503; MetaNetX MNXR100694.
- ATP + GTP -> AMP + Guanosine 3'-diphosphate 5'-triphosphate + H+ in the cytosol. GTP diphosphokinase (EC 2.7.6.5), encoded by k141_14_211 or k141_17_18. Rhea 22088, 22089; KEGG R00429; MetaNetX MNXR100457.
- Guanosine 3'-diphosphate 5'-triphosphate + H2O -> GTP + Diphosphate in the cytosol. Guanosine 3'-diphosphate 5'-triphosphate 3'-diphosphatase (EC 3.1.7.2), encoded by k141_17_18. Rhea 33055, 33056; MetaNetX MNXR100094.
- Guanosine 3'-diphosphate 5'-triphosphate + H2O -> H+ + Phosphate + Guanosine 3',5'-bis(diphosphate) in the cytosol. Guanosine-5'-triphosphate,3'-diphosphate diphosphatase (EC 3.6.1.11, 3.6.1.40), encoded by k141_10_338 or k141_14_13. Rhea 13073, 13074; KEGG R03409; MetaNetX MNXR100099.
- 4-Methyl-5-(2-hydroxyethyl)-thiazole + ATP -> 4-Methyl-5-(2-phosphoethyl)-thiazole + ADP + H+ in the cytosol. Hydroxyethylthiazole kinase (EC 2.7.1.50), encoded by k141_14_92. Rhea 24212, 24213; KEGG R04448; MetaNetX MNXR100611.
- 4-Amino-5-hydroxymethyl-2-methylpyrimidine + ATP -> 4-Amino-2-methyl-5-phosphomethylpyrimidine + ADP + H+ in the cytosol. Hydroxymethylpyrimidine kinase (ATP) (EC 2.7.1.49), encoded by k141_14_90. MetaNetX MNXR143164.
- Lipoyl-AMP -> AMP + Lipoate (protein bound) in the cytosol. Lipoyl-adenylate protein ligase, encoded by k141_8_41. MetaNetX MNXR101080.
- ATP + L-Threonine -> ADP + H+ + L-Threonine O-3-phosphate in the cytosol. L threonine kinase (EC 2.7.1.177), encoded by k141_22_140. Rhea 33707, 33708; KEGG R06531; MetaNetX MNXR101251.
- H2O + NAD+ -> AMP + 2 H+ + NMN in the cytosol. NAD diphosphatase (EC 3.6.1.22, 3.6.1.9), encoded by k141_11_64 or k141_8_47. Rhea 11800, 11801; KEGG R00103; MetaNetX MNXR101861.
- ATP + H+ + NMN -> NAD+ + Diphosphate in the cytosol. Nicotinamide-nucleotide adenylyltransferase (EC 2.7.7.1, 2.7.7.18), encoded by k141_11_2. Rhea 21360, 21361; KEGG R00137; MetaNetX MNXR95841.
- H2O + NMN -> H+ + Nicotinamide + Alpha-D-Ribose 5-phosphate in the cytosol. NMN nucleosidase (EC 3.2.2.14), encoded by k141_2_1. MetaNetX MNXR101971.
- H2O + Nicotinamide -> Nicotinate + Ammonium in the cytosol. Nicotinamidase (EC 3.5.1.19), encoded by k141_10_145. Rhea 14545, 14546; KEGG R01268; MetaNetX MNXR101977.
- ATP + H2O + Nicotinate + 5-Phospho-alpha-D-ribose 1-diphosphate -> ADP + Nicotinate D-ribonucleotide + Phosphate + Diphosphate in the cytosol. Nicotinic acid mononucleotide pyrophosphorylase (EC 6.3.4.21), encoded by k141_19_67. Rhea 36163, 36164; KEGG R01724; MetaNetX MNXR101909.
- Dihydroxyacetone phosphate + L-Glutamine + Alpha-D-Ribose 5-phosphate -> L-Glutamate + 3 H2O + H+ + Phosphate + Pyridoxal 5'-phosphate in the cytosol. PDBL_4, encoded by k141_7_6 and k141_7_7.
- ATP + NAD+ -> ADP + H+ + NADP+ in the cytosol. NAD kinase (EC 2.7.1.23), encoded by k141_11_26. Rhea 18629, 18630; KEGG R00104; MetaNetX MNXR101882.
- ATP + Deamino-NAD+ + Ammonium -> AMP + H+ + NAD+ + Diphosphate in the cytosol. NAD synthase (nh3) (EC 6.3.1.5, 6.3.5.1), encoded by k141_11_104. Rhea 21188, 21189; KEGG R00189; MetaNetX MNXR101897.
- O-Succinylbenzoyl-CoA -> CoA + 1,4-Dihydroxy-2-naphthoate in the cytosol. Naphthoate synthase (EC 4.1.3.36), no gene assigned. Rhea 15525, 15526; KEGG R04150; MetaNetX MNXR102012.
- Dihydroxyacetone phosphate + L-Glutamine + D-Ribulose 5-phosphate -> L-Glutamate + 3 H2O + H+ + Phosphate + Pyridoxal 5'-phosphate in the cytosol. PDBL_3, encoded by k141_7_6 and k141_7_7.
- ATP + Pyridoxine -> ADP + H+ + Pyridoxine 5'-phosphate in the cytosol. Pyridoxine kinase (EC 2.7.1.35), encoded by k141_10_391. Rhea 25108, 25109; KEGG R01909; MetaNetX MNXR103362.
- O2 + Pyridoxine 5'-phosphate -> Hydrogen peroxide + Pyridoxal 5'-phosphate in the cytosol. Pyridoxine 5'-phosphate oxidase (EC 1.4.3.5), no gene assigned. Rhea 15149, 15150; KEGG R00278; MetaNetX MNXR102438.
- 2 6,7-Dimethyl-8-(1-D-ribityl)lumazine -> 4-(1-D-Ribitylamino)-5-aminouracil + Riboflavin C17H20N4O6 in the cytosol. Riboflavin synthase (EC 2.5.1.9), no gene assigned. Rhea 20772, 20773; KEGG R00066; MetaNetX MNXR103430.
- ATP + Riboflavin C17H20N4O6 -> ADP + FMN C17H19N4O9P + H+ in the cytosol. Riboflavin kinase (EC 2.7.1.26), encoded by k141_19_193. Rhea 14357, 14358; KEGG R00549; MetaNetX MNXR103429.
- ATP + FMN C17H19N4O9P + H+ -> FAD + Diphosphate in the cytosol. FMN adenylyltransferase (EC 2.7.7.2), encoded by k141_19_193. Rhea 17237, 17238; KEGG R00161; MetaNetX MNXR95501.
- S-Adenosyl-L-methionine + NADPH + L-Tyrosine -> P-Cresol + 5'-Deoxyadenosine + Dehydroglycine + H+ + L-Methionine + NADP+ in the cytosol. Tyrosine lyase (EC 4.1.99.19), encoded by k141_22_90. Rhea 26361, 26362; MetaNetX MNXR104993.
- 5'-Deoxyadenosine + H2O -> 5'-deoxyribose + Adenine in the cytosol. 5'-deoxyadenosine nuclosidase, no gene assigned. Rhea 29859, 29860; MetaNetX MNXR95069.
- Hydroxymethylbilane -> H2O + Uroporphyrinogen III in the cytosol. Uroporphyrinogen-III synthase (EC 4.2.1.75), no gene assigned. Rhea 18965, 18966; KEGG R03165; MetaNetX MNXR105139.
- 4 H+ + Uroporphyrinogen III -> 4 CO2 + Coproporphyrinogen III in the cytosol. Uroporphyrinogen decarboxylase (uroporphyrinogen III) (EC 4.1.1.37), no gene assigned. Rhea 19865, 19866; KEGG R03197; MetaNetX MNXR105140.
- Coproporphyrinogen III + 2 H+ + O2 -> 2 CO2 + 2 H2O + Protoporphyrinogen IX in the cytosol. Coproporphyrinogen oxidase (O2 required) (EC 1.3.3.3), encoded by k141_10_218. Rhea 18257, 18258; KEGG R03220; MetaNetX MNXR96880.
- 1.5 O2 + Protoporphyrinogen IX -> 3 H2O + Protoporphyrin in the cytosol. Protoporphyrinogen oxidase (aerobic) (EC 1.3.3.4), no gene assigned. MetaNetX MNXR103128.
- Fe2+ + Protoporphyrin -> 2 H+ + Protoheme in the cytosol. Ferrochelatase (EC 4.99.1.1), no gene assigned. Rhea 22584, 22585; KEGG R00310; MetaNetX MNXR99471.
- 2 S-Adenosyl-L-methionine + Coproporphyrinogen III -> 2 CO2 + 2 5'-Deoxyadenosine + 2 L-Methionine + Protoporphyrinogen IX in the cytosol. Oxygen Independent coproporphyrinogen-III oxidase (EC 1.3.98.3, 1.3.99.22), encoded by k141_10_218. Rhea 15425, 15426; KEGG R06895; MetaNetX MNXR96881.
- L-Aspartate + H+ -> Beta-Alanine + CO2 in the cytosol. Aspartate 1-decarboxylase (EC 4.1.1.11, 4.1.1.15), no gene assigned. Rhea 19497, 19498; KEGG R00489; MetaNetX MNXR96077.
- Beta-Alanine + ATP + (R)-Pantoate -> AMP + H+ + (R)-Pantothenate + Diphosphate in the cytosol. Pantothenate synthase (EC 6.3.2.1), encoded by k141_10_106. Rhea 10912, 10913; KEGG R02473; MetaNetX MNXR102345.
- ATP + (R)-Pantothenate -> D-4'-Phosphopantothenate + ADP + H+ in the cytosol. Pantothenate kinase (EC 2.7.1.33), encoded by k141_10_533. Rhea 16373, 16374; KEGG R03018; MetaNetX MNXR103050.
- D-4'-Phosphopantothenate + CTP + L-Cysteine -> N-((R)-4-Phosphopantothenoyl)-L-cysteine + CMP + H+ + Diphosphate in the cytosol. Phosphopantothenate-cysteine ligase (EC 6.3.2.5), encoded by k141_10_532. Rhea 19397, 19398; KEGG R04231; MetaNetX MNXR103119.
- N-((R)-4-Phosphopantothenoyl)-L-cysteine + H+ -> CO2 + Pantetheine 4'-phosphate in the cytosol. Phosphopantothenoylcysteine decarboxylase (EC 4.1.1.36), encoded by k141_10_532. Rhea 16793, 16794; KEGG R03269; MetaNetX MNXR103098.
- ATP + H+ + Pantetheine 4'-phosphate -> Dephospho-CoA + Diphosphate in the cytosol. Pantetheine-phosphate adenylyltransferase (EC 2.7.7.3), encoded by k141_10_310 or k141_19_61. Rhea 19801, 19802; KEGG R03035; MetaNetX MNXR95892.
- ATP + Dephospho-CoA -> ADP + CoA + H+ in the cytosol. Dephospho-CoA kinase (EC 2.7.1.24), encoded by k141_10_310. Rhea 18245, 18246; KEGG R00130; MetaNetX MNXR97762.
- 3-Methyl-2-oxobutanoate + H2O + 5,10-Methylenetetrahydrofolate -> 2-Dehydropantoate + 5,6,7,8-Tetrahydrofolate in the cytosol. 3-methyl-2-oxobutanoate hydroxymethyltransferase (EC 2.1.2.11), no gene assigned. Rhea 11824, 11825; KEGG R01226; MetaNetX MNXR101702.
- 2-Dehydropantoate + H+ + NADPH -> NADP+ + (R)-Pantoate in the cytosol. 2-dehydropantoate 2-reductase (EC 1.1.1.169), encoded by k141_10_509 or k141_22_104 or k141_22_105. Rhea 16233, 16234; KEGG R02472; MetaNetX MNXR97779.
- 4-Hydroxy-L-threonine + ATP -> ADP + H+ + O-Phospho-4-hydroxy-L-threonine in the cytosol. 4-Hydroxy-L-threonine kinase (EC 2.7.1), no gene assigned. Rhea 28787, 28788; MetaNetX MNXR95023.
- H2O + O-Phospho-4-hydroxy-L-threonine -> 4-Hydroxy-L-threonine + Phosphate in the cytosol. 4-Hydroxy-L-threonine synthase (EC 4.2.3.1), encoded by k141_11_6. Rhea 30659, 30660; KEGG R05086; MetaNetX MNXR95024.